# Biosynthesis of amino acids - Methylomonas paludis
KEGG pathway mpad01230
Organism: Methylomonas paludis (Prokaryotes > Bacteria > other Gammaproteobacteria > Methylomonas)
Projected from a reference pathway through KEGG orthologs, so not all of it need apply to this organism.
Class: Pathway map

[Valine/isoleucine biosynthesis, pyruvate => valine / 2-oxobutanoate => isoleucine (module M00019, complete in this genome)]
1) Pyruvate => (S)-2-Acetolactate. (S)-2-Acetolactate + CO2 <=> 2 Pyruvate (R00226, EC 2.2.1.6). Catalysed by acetolactate synthase I/II/III large subunit: KEF85_01865, KEF85_09280; acetolactate synthase I/III small subunit: ilvN (KEF85_01860).
2) (S)-2-Acetolactate <=> 3-Hydroxy-3-methyl-2-oxobutanoic acid (R05071, EC 1.1.1.86). Catalysed by ketol-acid reductoisomerase: ilvC (KEF85_01855).
3) 3-Hydroxy-3-methyl-2-oxobutanoic acid => (R)-2,3-Dihydroxy-3-methylbutanoate. (R)-2,3-Dihydroxy-3-methylbutanoate + NADP+ <=> 3-Hydroxy-3-methyl-2-oxobutanoic acid + NADPH + H+ (R04440, EC 1.1.1.86). Catalysed by ketol-acid reductoisomerase: ilvC.
- Alternative to steps 2-3: (S)-2-Acetolactate => (R)-2,3-Dihydroxy-3-methylbutanoate. (R)-2,3-Dihydroxy-3-methylbutanoate + NADP+ <=> (S)-2-Acetolactate + NADPH + H+ (R04439, EC 1.1.1.86). Catalysed by ketol-acid reductoisomerase: ilvC.
4) (R)-2,3-Dihydroxy-3-methylbutanoate => 3-Methyl-2-oxobutanoic acid. (R)-2,3-Dihydroxy-3-methylbutanoate <=> 3-Methyl-2-oxobutanoic acid + H2O (R04441, EC 4.2.1.9). Catalysed by dihydroxy-acid dehydratase: ilvD (KEF85_11040).
5) 3-Methyl-2-oxobutanoic acid <=> L-Valine. L-Valine + 2-Oxoglutarate <=> 3-Methyl-2-oxobutanoic acid + L-Glutamate (R01214, EC 2.6.1.42). Catalysed by branched-chain amino acid aminotransferase: KEF85_01800.
6) New starting compound: 2-Oxobutanoate => (S)-2-Aceto-2-hydroxybutanoate. Pyruvate + 2-Oxobutanoate <=> (S)-2-Aceto-2-hydroxybutanoate + CO2 (R08648, EC 2.2.1.6). Catalysed by acetolactate synthase I/II/III large subunit: KEF85_01865, KEF85_09280; acetolactate synthase I/III small subunit: ilvN.
7) (S)-2-Aceto-2-hydroxybutanoate <=> (R)-3-Hydroxy-3-methyl-2-oxopentanoate (R05069, EC 1.1.1.86). Catalysed by ketol-acid reductoisomerase: ilvC.
8) (R)-3-Hydroxy-3-methyl-2-oxopentanoate => (R)-2,3-Dihydroxy-3-methylpentanoate. (R)-2,3-Dihydroxy-3-methylpentanoate + NADP+ <=> (R)-3-Hydroxy-3-methyl-2-oxopentanoate + NADPH + H+ (R05068, EC 1.1.1.86). Catalysed by ketol-acid reductoisomerase: ilvC.
9) (R)-2,3-Dihydroxy-3-methylpentanoate => (S)-3-Methyl-2-oxopentanoic acid. (R)-2,3-Dihydroxy-3-methylpentanoate <=> (S)-3-Methyl-2-oxopentanoic acid + H2O (R05070, EC 4.2.1.9). Catalysed by dihydroxy-acid dehydratase: ilvD.
10) (S)-3-Methyl-2-oxopentanoic acid <=> L-Isoleucine. L-Isoleucine + 2-Oxoglutarate <=> (S)-3-Methyl-2-oxopentanoic acid + L-Glutamate (R02199, EC 2.6.1.42). Catalysed by branched-chain amino acid aminotransferase: KEF85_01800.

[Lysine biosynthesis, succinyl-DAP pathway, aspartate => lysine (module M00016, complete in this genome)]
1) L-Aspartate => 4-Phospho-L-aspartate. ATP + L-Aspartate <=> ADP + 4-Phospho-L-aspartate (R00480, EC 2.7.2.4). Catalysed by aspartate kinase: KEF85_11395.
2) 4-Phospho-L-aspartate => L-Aspartate 4-semialdehyde. L-Aspartate 4-semialdehyde + Orthophosphate + NADP+ <=> 4-Phospho-L-aspartate + NADPH + H+ (R02291, EC 1.2.1.11). Catalysed by aspartate-semialdehyde dehydrogenase: KEF85_00740.
3) L-Aspartate 4-semialdehyde => (2S,4S)-4-Hydroxy-2,3,4,5-tetrahydrodipicolinate. L-Aspartate 4-semialdehyde + Pyruvate <=> (2S,4S)-4-Hydroxy-2,3,4,5-tetrahydrodipicolinate + H2O (R10147, EC 4.3.3.7). Catalysed by 4-hydroxy-tetrahydrodipicolinate synthase: KEF85_05165.
4) (2S,4S)-4-Hydroxy-2,3,4,5-tetrahydrodipicolinate => 2,3,4,5-Tetrahydrodipicolinate. 2,3,4,5-Tetrahydrodipicolinate + NAD+ + H2O <=> (2S,4S)-4-Hydroxy-2,3,4,5-tetrahydrodipicolinate + NADH + H+ (R04198, EC 1.17.1.8). Catalysed by 4-hydroxy-tetrahydrodipicolinate reductase: dapB (KEF85_12840). Alternatively: 2,3,4,5-Tetrahydrodipicolinate + NADP+ + H2O <=> (2S,4S)-4-Hydroxy-2,3,4,5-tetrahydrodipicolinate + NADPH + H+ (R04199, EC 1.17.1.8). Catalysed by 4-hydroxy-tetrahydrodipicolinate reductase: dapB.
5) 2,3,4,5-Tetrahydrodipicolinate => N-Succinyl-2-L-amino-6-oxoheptanedioate. Succinyl-CoA + 2,3,4,5-Tetrahydrodipicolinate + H2O <=> CoA + N-Succinyl-2-L-amino-6-oxoheptanedioate (R04365, EC 2.3.1.117). Catalysed by 2,3,4,5-tetrahydropyridine-2,6-dicarboxylate N-succinyltransferase: dapD (KEF85_00410).
6) N-Succinyl-2-L-amino-6-oxoheptanedioate => N-Succinyl-LL-2,6-diaminoheptanedioate. N-Succinyl-LL-2,6-diaminoheptanedioate + 2-Oxoglutarate <=> N-Succinyl-2-L-amino-6-oxoheptanedioate + L-Glutamate (R04475, EC 2.6.1.17). Catalysed by acetylornithine/N-succinyldiaminopimelate aminotransferase: KEF85_11950; N-succinyldiaminopimelate aminotransferase: dapC (KEF85_00405).
7) N-Succinyl-LL-2,6-diaminoheptanedioate => LL-2,6-Diaminoheptanedioate. N-Succinyl-LL-2,6-diaminoheptanedioate + H2O <=> Succinate + LL-2,6-Diaminoheptanedioate (R02734, EC 3.5.1.18). Catalysed by succinyl-diaminopimelate desuccinylase: dapE (KEF85_00910).
8) LL-2,6-Diaminoheptanedioate <=> meso-2,6-Diaminoheptanedioate (R02735, EC 5.1.1.7). Catalysed by diaminopimelate epimerase: dapF (KEF85_00270).
9) meso-2,6-Diaminoheptanedioate => L-Lysine. meso-2,6-Diaminoheptanedioate <=> L-Lysine + CO2 (R00451, EC 4.1.1.20). Catalysed by diaminopimelate decarboxylase: lysA (KEF85_00265).

[Histidine biosynthesis, PRPP => histidine (module M00026, complete in this genome)]
1) 5-Phospho-alpha-D-ribose 1-diphosphate => 1-(5-Phospho-D-ribosyl)-ATP. 1-(5-Phospho-D-ribosyl)-ATP + Diphosphate <=> ATP + 5-Phospho-alpha-D-ribose 1-diphosphate (R01071, EC 2.4.2.17). Catalysed by ATP phosphoribosyltransferase: KEF85_01325; ATP phosphoribosyltransferase regulatory subunit: KEF85_06565.
2) 1-(5-Phospho-D-ribosyl)-ATP => Phosphoribosyl-AMP. 1-(5-Phospho-D-ribosyl)-ATP + H2O <=> Phosphoribosyl-AMP + Diphosphate (R04035, EC 3.6.1.31). Catalysed by phosphoribosyl-ATP pyrophosphohydrolase: KEF85_16100.
3) Phosphoribosyl-AMP => 5-(5-Phospho-D-ribosylaminoformimino)-1-(5-phosphoribosyl)-imidazole-4-carboxamide. Phosphoribosyl-AMP + H2O <=> 5-(5-Phospho-D-ribosylaminoformimino)-1-(5-phosphoribosyl)-imidazole-4-carboxamide (R04037, EC 3.5.4.19). Catalysed by phosphoribosyl-AMP cyclohydrolase: hisI (KEF85_16690).
4) 5-(5-Phospho-D-ribosylaminoformimino)-1-(5-phosphoribosyl)-imidazole-4-carboxamide <=> N-(5'-Phospho-D-1'-ribulosylformimino)-5-amino-1-(5''-phospho-D-ribosyl)-4-imidazolecarboxamide (R04640, EC 5.3.1.16). Catalysed by phosphoribosylformimino-5-aminoimidazole carboxamide ribotide isomerase: KEF85_11455, hisA (KEF85_16700).
5) N-(5'-Phospho-D-1'-ribulosylformimino)-5-amino-1-(5''-phospho-D-ribosyl)-4-imidazolecarboxamide => D-erythro-1-(Imidazol-4-yl)glycerol 3-phosphate. N-(5'-Phospho-D-1'-ribulosylformimino)-5-amino-1-(5''-phospho-D-ribosyl)-4-imidazolecarboxamide + L-Glutamine <=> D-erythro-1-(Imidazol-4-yl)glycerol 3-phosphate + 1-(5'-Phosphoribosyl)-5-amino-4-imidazolecarboxamide + L-Glutamate (R04558, EC 4.3.2.10). Catalysed by imidazole glycerol-phosphate synthase subunit HisF: hisF (KEF85_16695); imidazole glycerol-phosphate synthase subunit HisH: hisH (KEF85_16705).
6) D-erythro-1-(Imidazol-4-yl)glycerol 3-phosphate => 3-(Imidazol-4-yl)-2-oxopropyl phosphate. D-erythro-1-(Imidazol-4-yl)glycerol 3-phosphate <=> 3-(Imidazol-4-yl)-2-oxopropyl phosphate + H2O (R03457, EC 4.2.1.19). Catalysed by imidazoleglycerol-phosphate dehydratase: hisB (KEF85_16710).
7) 3-(Imidazol-4-yl)-2-oxopropyl phosphate => L-Histidinol phosphate. L-Histidinol phosphate + 2-Oxoglutarate <=> 3-(Imidazol-4-yl)-2-oxopropyl phosphate + L-Glutamate (R03243, EC 2.6.1.9). Catalysed by histidinol-phosphate aminotransferase: KEF85_01315, KEF85_08640.
8) L-Histidinol phosphate => L-Histidinol. L-Histidinol phosphate + H2O <=> L-Histidinol + Orthophosphate (R03013, EC 3.1.3.15). Catalysed by histidinol-phosphatase: KEF85_10910.
9) L-Histidinol => L-Histidinal. L-Histidinol + NAD+ <=> L-Histidinal + NADH + H+ (R03012, EC 1.1.1.23). Catalysed by histidinol dehydrogenase: hisD (KEF85_01320).
10) L-Histidinal => L-Histidine. L-Histidinal + H2O + NAD+ <=> L-Histidine + NADH + H+ (R01163, EC 1.1.1.23). Catalysed by histidinol dehydrogenase: hisD.

[Shikimate pathway, phosphoenolpyruvate + erythrose-4P => chorismate (module M00022, complete in this genome)]
1) Phosphoenolpyruvate + D-Erythrose 4-phosphate => 2-Dehydro-3-deoxy-D-arabino-heptonate 7-phosphate. Phosphoenolpyruvate + D-Erythrose 4-phosphate + H2O <=> 2-Dehydro-3-deoxy-D-arabino-heptonate 7-phosphate + Orthophosphate (R01826, EC 2.5.1.54). Catalysed by 3-deoxy-7-phosphoheptulonate synthase: aroG (KEF85_15670).
2) 2-Dehydro-3-deoxy-D-arabino-heptonate 7-phosphate => 3-Dehydroquinate. 2-Dehydro-3-deoxy-D-arabino-heptonate 7-phosphate <=> 3-Dehydroquinate + Orthophosphate (R03083, EC 4.2.3.4). Catalysed by 3-dehydroquinate synthase: aroB (KEF85_00115).
3) 3-Dehydroquinate => 3-Dehydroshikimate. 3-Dehydroquinate <=> 3-Dehydroshikimate + H2O (R03084, EC 4.2.1.10). Catalysed by 3-dehydroquinate dehydratase II: aroQ (KEF85_04620).
4) 3-Dehydroshikimate => Shikimate. Shikimate + NADP+ <=> 3-Dehydroshikimate + NADPH + H+ (R02413, EC 1.1.1.25). Catalysed by shikimate dehydrogenase: aroE (KEF85_15325).
5) Shikimate => Shikimate 3-phosphate. ATP + Shikimate <=> ADP + Shikimate 3-phosphate (R02412, EC 2.7.1.71). Catalysed by shikimate kinase: aroK (KEF85_00120).
6) Shikimate 3-phosphate => 5-O-(1-Carboxyvinyl)-3-phosphoshikimate. Phosphoenolpyruvate + Shikimate 3-phosphate <=> Orthophosphate + 5-O-(1-Carboxyvinyl)-3-phosphoshikimate (R03460, EC 2.5.1.19). Catalysed by 3-phosphoshikimate 1-carboxyvinyltransferase: aroA (KEF85_08650).
7) 5-O-(1-Carboxyvinyl)-3-phosphoshikimate => Chorismate. 5-O-(1-Carboxyvinyl)-3-phosphoshikimate <=> Chorismate + Orthophosphate (R01714, EC 4.2.3.5). Catalysed by chorismate synthase: aroC (KEF85_11365).

[Tryptophan biosynthesis, chorismate => tryptophan (module M00023, complete in this genome)]
1) Chorismate => Anthranilate. Chorismate + Ammonia <=> Anthranilate + Pyruvate + H2O (R00985, EC 4.1.3.27). Catalysed by anthranilate synthase component I: KEF85_15790; anthranilate synthase component II: KEF85_15785. Alternatively: Chorismate + L-Glutamine <=> Anthranilate + Pyruvate + L-Glutamate (R00986, EC 4.1.3.27). Catalysed by anthranilate synthase component I: KEF85_15790; anthranilate synthase component II: KEF85_15785.
2) Anthranilate => N-(5-Phospho-D-ribosyl)anthranilate. N-(5-Phospho-D-ribosyl)anthranilate + Diphosphate <=> Anthranilate + 5-Phospho-alpha-D-ribose 1-diphosphate (R01073, EC 2.4.2.18). Catalysed by anthranilate phosphoribosyltransferase: trpD (KEF85_15905).
3) N-(5-Phospho-D-ribosyl)anthranilate <=> 1-(2-Carboxyphenylamino)-1-deoxy-D-ribulose 5-phosphate (R03509, EC 5.3.1.24). Catalysed by phosphoribosylanthranilate isomerase: KEF85_12265.
4) 1-(2-Carboxyphenylamino)-1-deoxy-D-ribulose 5-phosphate => Indoleglycerol phosphate. 1-(2-Carboxyphenylamino)-1-deoxy-D-ribulose 5-phosphate <=> Indoleglycerol phosphate + CO2 + H2O (R03508, EC 4.1.1.48). Catalysed by indole-3-glycerol phosphate synthase: trpC (KEF85_16270).
5) Indoleglycerol phosphate => L-Tryptophan. L-Serine + Indoleglycerol phosphate <=> L-Tryptophan + D-Glyceraldehyde 3-phosphate + H2O (R02722, EC 4.2.1.20). Catalysed by tryptophan synthase alpha chain: trpA (KEF85_12255); tryptophan synthase beta chain: trpB (KEF85_12260).

[Glycolysis, core module involving three-carbon compounds (module M00002, complete in this genome)]
1) Glycerone phosphate <=> D-Glyceraldehyde 3-phosphate. D-Glyceraldehyde 3-phosphate <=> Glycerone phosphate (R01015, EC 5.3.1.1). Catalysed by triosephosphate isomerase (TIM): tpiA (KEF85_10595).
2) D-Glyceraldehyde 3-phosphate <=> 3-Phospho-D-glyceroyl phosphate. D-Glyceraldehyde 3-phosphate + Orthophosphate + NAD+ <=> 3-Phospho-D-glyceroyl phosphate + NADH + H+ (R01061, EC 1.2.1.12). Catalysed by glyceraldehyde 3-phosphate dehydrogenase (phosphorylating): gap (KEF85_03310).
3) 3-Phospho-D-glyceroyl phosphate <=> 3-Phospho-D-glycerate. ATP + 3-Phospho-D-glycerate <=> ADP + 3-Phospho-D-glyceroyl phosphate (R01512, EC 2.7.2.3). Catalysed by phosphoglycerate kinase: KEF85_11260.
4) 3-Phospho-D-glycerate <=> 2-Phospho-D-glycerate. 2-Phospho-D-glycerate <=> 3-Phospho-D-glycerate (R01518, EC 5.4.2.12). Catalysed by 2,3-bisphosphoglycerate-independent phosphoglycerate mutase: gpmI (KEF85_04050).
5) 2-Phospho-D-glycerate <=> Phosphoenolpyruvate. 2-Phospho-D-glycerate <=> Phosphoenolpyruvate + H2O (R00658, EC 4.2.1.11). Catalysed by enolase 1/2/3: eno (KEF85_01670).
6) Phosphoenolpyruvate => Pyruvate. ATP + Pyruvate <=> ADP + Phosphoenolpyruvate (R00200, EC 2.7.1.40). Catalysed by pyruvate kinase: pyk (KEF85_03315).

[Ornithine biosynthesis, glutamate => ornithine (module M00028, complete in this genome)]
1) L-Glutamate => N-Acetyl-L-glutamate. Acetyl-CoA + L-Glutamate <=> CoA + N-Acetyl-L-glutamate (R00259, EC 2.3.1.1). Catalysed by glutamate N-acetyltransferase / amino-acid N-acetyltransferase: argJ (KEF85_04345); amino-acid N-acetyltransferase: argA (KEF85_06320).
2) N-Acetyl-L-glutamate => N-Acetyl-L-glutamate 5-phosphate. ATP + N-Acetyl-L-glutamate <=> ADP + N-Acetyl-L-glutamate 5-phosphate (R02649, EC 2.7.2.8). Catalysed by acetylglutamate kinase: argB (KEF85_00855).
3) N-Acetyl-L-glutamate 5-phosphate => N-Acetyl-L-glutamate 5-semialdehyde. N-Acetyl-L-glutamate 5-semialdehyde + Orthophosphate + NADP+ <=> N-Acetyl-L-glutamate 5-phosphate + NADPH + H+ (R03443, EC 1.2.1.38). Catalysed by N-acetyl-gamma-glutamyl-phosphate reductase: KEF85_02160.
4) N-Acetyl-L-glutamate 5-semialdehyde => N-Acetylornithine. N-Acetylornithine + 2-Oxoglutarate <=> N-Acetyl-L-glutamate 5-semialdehyde + L-Glutamate (R02283, EC 2.6.1.11). Catalysed by acetylornithine/N-succinyldiaminopimelate aminotransferase: KEF85_11950.
5) N-Acetylornithine => L-Ornithine. N-Acetylornithine + L-Glutamate <=> L-Ornithine + N-Acetyl-L-glutamate (R02282, EC 2.3.1.35). Catalysed by glutamate N-acetyltransferase / amino-acid N-acetyltransferase: argJ.

[Pentose phosphate pathway, non-oxidative phase, fructose-6P => ribose-5P (module M00007, complete in this genome)]
1) D-Fructose 6-phosphate + D-Glyceraldehyde 3-phosphate <=> D-Erythrose 4-phosphate + D-Xylulose 5-phosphate (R01067, EC 2.2.1.1). Catalysed by transketolase: tkt (KEF85_01970), tkt (KEF85_12795).
2) D-Erythrose 4-phosphate + D-Fructose 6-phosphate <=> Sedoheptulose 7-phosphate + D-Glyceraldehyde 3-phosphate. Sedoheptulose 7-phosphate + D-Glyceraldehyde 3-phosphate <=> D-Erythrose 4-phosphate + D-Fructose 6-phosphate (R08575, EC 2.2.1.2). Catalysed by transaldolase: KEF85_12805.
3) Sedoheptulose 7-phosphate + D-Glyceraldehyde 3-phosphate <=> D-Ribose 5-phosphate + D-Xylulose 5-phosphate (R01641, EC 2.2.1.1). Catalysed by transketolase: tkt.
4) D-Xylulose 5-phosphate <=> D-Ribulose 5-phosphate. D-Ribulose 5-phosphate <=> D-Xylulose 5-phosphate (R01529, EC 5.1.3.1). Catalysed by ribulose-phosphate 3-epimerase: rpe (KEF85_04605).
5) D-Ribulose 5-phosphate <=> D-Ribose 5-phosphate. D-Ribose 5-phosphate <=> D-Ribulose 5-phosphate (R01056, EC 5.3.1.6). Catalysed by ribose 5-phosphate isomerase A: rpiA (KEF85_03535), rpiA (KEF85_10420).

[Serine biosynthesis, glycerate-3P => serine (module M00020, complete in this genome)]
1) 3-Phospho-D-glycerate <=> 3-Phosphonooxypyruvate. 3-Phospho-D-glycerate + NAD+ <=> 3-Phosphonooxypyruvate + NADH + H+ (R01513, EC 1.1.1.95). Catalysed by D-3-phosphoglycerate dehydrogenase / 2-oxoglutarate reductase: serA (KEF85_06155).
2) 3-Phosphonooxypyruvate <=> O-Phospho-L-serine. O-Phospho-L-serine + 2-Oxoglutarate <=> 3-Phosphonooxypyruvate + L-Glutamate (R04173, EC 2.6.1.52). Catalysed by phosphoserine aminotransferase: serC (KEF85_08565).
3) O-Phospho-L-serine => L-Serine. O-Phospho-L-serine + H2O <=> L-Serine + Orthophosphate (R00582, EC 3.1.3.3). Catalysed by phosphoserine phosphatase: KEF85_06160.

[Citrate cycle, first carbon oxidation, oxaloacetate => 2-oxoglutarate (module M00010, complete in this genome)]
1) Oxaloacetate + Acetyl-CoA => Citrate. Citrate + CoA <=> Acetyl-CoA + H2O + Oxaloacetate (R00351, EC 2.3.3.1). Catalysed by citrate synthase: gltA (KEF85_01420), KEF85_06825.
2) Citrate => Isocitrate. Citrate <=> cis-Aconitate + H2O (R01325, EC 4.2.1.3). Catalysed by aconitate hydratase 2 / 2-methylisocitrate dehydratase: acnB (KEF85_03080). Then: Isocitrate <=> cis-Aconitate + H2O (R01900, EC 4.2.1.3). Catalysed by aconitate hydratase 2 / 2-methylisocitrate dehydratase: acnB. Alternatively: Citrate <=> Isocitrate (R01324, EC 4.2.1.3). Catalysed by aconitate hydratase 2 / 2-methylisocitrate dehydratase: acnB.
3) Isocitrate => 2-Oxoglutarate. Isocitrate + NAD+ <=> 2-Oxoglutarate + CO2 + NADH + H+ (R00709, EC 1.1.1.41). Catalysed by isocitrate dehydrogenase (NAD+): KEF85_11965.

[Proline biosynthesis, glutamate => proline (module M00015, complete in this genome)]
1) L-Glutamate => L-Glutamyl 5-phosphate. ATP + L-Glutamate <=> ADP + L-Glutamyl 5-phosphate (R00239, EC 2.7.2.11). Catalysed by glutamate 5-kinase: KEF85_12690.
2) L-Glutamyl 5-phosphate => L-Glutamate 5-semialdehyde. L-Glutamate 5-semialdehyde + Orthophosphate + NADP+ <=> L-Glutamyl 5-phosphate + NADPH + H+ (R03313, EC 1.2.1.41). Catalysed by glutamate-5-semialdehyde dehydrogenase: KEF85_10845, KEF85_15745.
3) L-Glutamate 5-semialdehyde => (S)-1-Pyrroline-5-carboxylate. L-Glutamate 5-semialdehyde <=> (S)-1-Pyrroline-5-carboxylate + H2O (R03314). Non-enzymatic.
4) (S)-1-Pyrroline-5-carboxylate => L-Proline. L-Proline + NADP+ <=> (S)-1-Pyrroline-5-carboxylate + NADPH + H+ (R01251, EC 1.5.1.2). Catalysed by pyrroline-5-carboxylate reductase: KEF85_00815.

[Pentose phosphate pathway, archaea, fructose-6P => ribose-5P (module M00580, complete in this genome)]
1) D-Fructose 6-phosphate <=> D-arabino-Hex-3-ulose 6-phosphate. D-arabino-Hex-3-ulose 6-phosphate <=> D-Fructose 6-phosphate (R05339, EC 5.3.1.27). Catalysed by 6-phospho-3-hexuloisomerase: hxlB (KEF85_12790).
2) D-arabino-Hex-3-ulose 6-phosphate <=> D-Ribulose 5-phosphate. D-Ribulose 5-phosphate + Formaldehyde <=> D-arabino-Hex-3-ulose 6-phosphate (R05338, EC 4.1.2.43). Catalysed by 3-hexulose-6-phosphate synthase: hxlA (KEF85_01965), hxlA (KEF85_12785).
3) D-Ribulose 5-phosphate <=> D-Ribose 5-phosphate. Reaction R01056 (rpiA), as in step 5 of module M00007.

[Arginine biosynthesis, ornithine => arginine (module M00844, complete in this genome)]
1) Carbamoyl phosphate + L-Ornithine => L-Citrulline. Carbamoyl phosphate + L-Ornithine <=> Orthophosphate + L-Citrulline (R01398, EC 2.1.3.3). Catalysed by ornithine carbamoyltransferase: argF (KEF85_11945).
2) L-Citrulline + L-Aspartate => N-(L-Arginino)succinate. ATP + L-Citrulline + L-Aspartate <=> AMP + Diphosphate + N-(L-Arginino)succinate (R01954, EC 6.3.4.5). Catalysed by argininosuccinate synthase: KEF85_03550.
3) N-(L-Arginino)succinate => L-Arginine + Fumarate. N-(L-Arginino)succinate <=> Fumarate + L-Arginine (R01086, EC 4.3.2.1). Catalysed by argininosuccinate lyase: argH (KEF85_03820).

[Cysteine biosynthesis, serine => cysteine (module M00021, complete in this genome)]
1) L-Serine => O-Acetyl-L-serine. L-Serine + Acetyl-CoA <=> O-Acetyl-L-serine + CoA (R00586, EC 2.3.1.30). Catalysed by serine O-acetyltransferase: cysE (KEF85_01915), KEF85_12715.
2) O-Acetyl-L-serine + Hydrogen sulfide => L-Cysteine. O-Acetyl-L-serine + Hydrogen sulfide <=> L-Cysteine + Acetate (R00897, EC 2.5.1.47). Catalysed by cysteine synthase: cysK (KEF85_06550), cysK (KEF85_12720).

[Methionine biosynthesis, aspartate => homoserine => methionine (module M00017, partly present)]
1) L-Aspartate => 4-Phospho-L-aspartate. Reaction R00480 (KEF85_11395), as in step 1 of module M00016.
2) 4-Phospho-L-aspartate => L-Aspartate 4-semialdehyde. Reaction R02291 (KEF85_00740), as in step 2 of module M00016.
3) L-Aspartate 4-semialdehyde => L-Homoserine. L-Homoserine + NAD+ <=> L-Aspartate 4-semialdehyde + NADH + H+ (R01773, EC 1.1.1.3). Catalysed by homoserine dehydrogenase: KEF85_05130. Alternatively: L-Homoserine + NADP+ <=> L-Aspartate 4-semialdehyde + NADPH + H+ (R01775, EC 1.1.1.3). Catalysed by homoserine dehydrogenase: KEF85_05130.
4) L-Homoserine => O-Succinyl-L-homoserine. Succinyl-CoA + L-Homoserine <=> CoA + O-Succinyl-L-homoserine (R01777, EC 2.3.1.46). Catalysed by homoserine O-succinyltransferase/O-acetyltransferase: KEF85_11245.
5) O-Succinyl-L-homoserine => L-Cystathionine. Reaction R03260. No gene is listed for this step.
6) From the product of step 3: L-Homoserine => O-Phospho-L-homoserine. Reaction R01771. No gene is listed for this step.
7) O-Phospho-L-homoserine => L-Cystathionine. Reaction R13363. No gene is listed for this step.
8) L-Cystathionine => L-Homocysteine. Reaction R01286. No gene is listed for this step.
9) L-Homocysteine => L-Methionine. 5-Methyltetrahydrofolate + L-Homocysteine <=> Tetrahydrofolate + L-Methionine (R00946, EC 2.1.1.13). Catalysed by 5-methyltetrahydrofolate--homocysteine methyltransferase: metH (KEF85_16285). Alternatively: 5-Methyltetrahydropteroyltri-L-glutamate + L-Homocysteine <=> Tetrahydropteroyltri-L-glutamate + L-Methionine (R04405, EC 2.1.1.14). Catalysed by 5-methyltetrahydropteroyltriglutamate--homocysteine methyltransferase: metE (KEF85_02080).

[Tyrosine biosynthesis, chorismate => HPP => tyrosine (module M00025, partly present)]
1) Chorismate <=> Prephenate (R01715, EC 5.4.99.5). Catalysed by chorismate mutase / prephenate dehydratase: pheA (KEF85_08570).
2) Prephenate => 3-(4-Hydroxyphenyl)pyruvate. Prephenate + NAD+ <=> 3-(4-Hydroxyphenyl)pyruvate + CO2 + NADH + H+ (R01728, EC 1.3.1.12). Catalysed by prephenate dehydrogenase: KEF85_08645.
3) 3-(4-Hydroxyphenyl)pyruvate => L-Tyrosine. L-Tyrosine + 2-Oxoglutarate <=> 3-(4-Hydroxyphenyl)pyruvate + L-Glutamate (R00734, EC 2.6.1.1, 2.6.1.9). Catalysed by aspartate aminotransferase: KEF85_09890; histidinol-phosphate aminotransferase: KEF85_01315, KEF85_08640.

[Isoleucine biosynthesis, pyruvate => 2-oxobutanoate (module M00535, partly present)]
1) Pyruvate => (R)-2-Methylmalate. Reaction R07399. No gene is listed for this step.
2) (R)-2-Methylmalate => 2-Methylmaleate. (R)-2-Methylmalate <=> 2-Methylmaleate + H2O (R03896, EC 4.2.1.35). Catalysed by 3-isopropylmalate/(R)-2-methylmalate dehydratase large subunit: leuC (KEF85_00755); 3-isopropylmalate/(R)-2-methylmalate dehydratase small subunit: leuD (KEF85_00750).
3) 2-Methylmaleate => D-erythro-3-Methylmalate. 2-Methylmaleate + H2O <=> D-erythro-3-Methylmalate (R03898, EC 4.2.1.35). Catalysed by 3-isopropylmalate/(R)-2-methylmalate dehydratase large subunit: leuC; 3-isopropylmalate/(R)-2-methylmalate dehydratase small subunit: leuD.
4) D-erythro-3-Methylmalate => 2-Oxobutanoate. 2-Oxobutanoate + CO2 + NADH + H+ <=> D-erythro-3-Methylmalate + NAD+ (R00994, EC 1.1.1.85). Catalysed by 3-isopropylmalate dehydrogenase: leuB (KEF85_00745).

[Further reactions]
- L-Threonine => 2-Oxobutanoate. L-Threonine <=> 2-Oxobutanoate + Ammonia (R00996, EC 4.3.1.19). Catalysed by threonine dehydratase: ilvA (KEF85_03540).
- L-Methionine => S-Adenosyl-L-methionine. Orthophosphate + Diphosphate + S-Adenosyl-L-methionine <=> ATP + L-Methionine + H2O (R00177, EC 2.5.1.6). Catalysed by S-adenosylmethionine synthetase: metK (KEF85_14050).
- O-Phospho-L-homoserine => L-Threonine. O-Phospho-L-homoserine + H2O <=> L-Threonine + Orthophosphate (R01466, EC 4.2.3.1). Catalysed by threonine synthase: KEF85_05135.
- D-Fructose 1,6-bisphosphate <=> D-Glyceraldehyde 3-phosphate. D-Fructose 1,6-bisphosphate <=> Glycerone phosphate + D-Glyceraldehyde 3-phosphate (R01068, EC 4.1.2.13). Catalysed by fructose-bisphosphate aldolase, class I: KEF85_08195; fructose-bisphosphate aldolase, class II: fba (KEF85_03045), fbaA (KEF85_12810).
- Prephenate => Phenylpyruvate. Prephenate <=> Phenylpyruvate + H2O + CO2 (R01373, EC 4.2.1.51). Catalysed by chorismate mutase / prephenate dehydratase: pheA.
- Phenylpyruvate => L-Phenylalanine. L-Phenylalanine + 2-Oxoglutarate <=> Phenylpyruvate + L-Glutamate (R00694, EC 2.6.1.1, 2.6.1.9). Catalysed by aspartate aminotransferase: KEF85_09890; histidinol-phosphate aminotransferase: KEF85_01315, KEF85_08640.
- L-Arogenate => L-Phenylalanine. L-Arogenate <=> L-Phenylalanine + H2O + CO2 (R00691, EC 4.2.1.51). Catalysed by chorismate mutase / prephenate dehydratase: pheA.
- D-Ribose 5-phosphate => 5-Phospho-alpha-D-ribose 1-diphosphate. ATP + D-Ribose 5-phosphate <=> AMP + 5-Phospho-alpha-D-ribose 1-diphosphate (R01049, EC 2.7.6.1). Catalysed by ribose-phosphate pyrophosphokinase: KEF85_13265.
- 3-Methyl-2-oxobutanoic acid => alpha-Isopropylmalate. alpha-Isopropylmalate + CoA <=> Acetyl-CoA + 3-Methyl-2-oxobutanoic acid + H2O (R01213, EC 2.3.3.13). Catalysed by 2-isopropylmalate synthase: KEF85_01840, KEF85_15560.
- alpha-Isopropylmalate => (2R,3S)-3-Isopropylmalate. (2R,3S)-3-Isopropylmalate <=> alpha-Isopropylmalate (R10170, EC 4.2.1.33). Catalysed by 3-isopropylmalate/(R)-2-methylmalate dehydratase large subunit: leuC; 3-isopropylmalate/(R)-2-methylmalate dehydratase small subunit: leuD.
- (2R,3S)-3-Isopropylmalate => 4-Methyl-2-oxopentanoate. (2R,3S)-3-Isopropylmalate + NAD+ <=> 4-Methyl-2-oxopentanoate + CO2 + NADH + H+ (R10052, EC 1.1.1.85). Catalysed by 3-isopropylmalate dehydrogenase: leuB.
- L-Aspartate <=> Oxaloacetate. L-Aspartate + 2-Oxoglutarate <=> Oxaloacetate + L-Glutamate (R00355, EC 2.6.1.1). Catalysed by aspartate aminotransferase: KEF85_09890.
- L-Glutamate => L-Glutamine. ATP + L-Glutamate + Ammonia <=> ADP + Orthophosphate + L-Glutamine (R00253, EC 6.3.1.2). Catalysed by glutamine synthetase: KEF85_10655, glnA (KEF85_14035).
- L-Glutamine => L-Glutamate. 2 L-Glutamate + NADP+ <=> L-Glutamine + 2-Oxoglutarate + NADPH + H+ (R00114, EC 1.4.1.13). Catalysed by glutamate synthase (NADPH) large chain: KEF85_03405.
- Glycine <=> L-Serine. 5,10-Methylenetetrahydrofolate + Glycine + H2O <=> Tetrahydrofolate + L-Serine (R00945, EC 2.1.2.1). Catalysed by glycine hydroxymethyltransferase: KEF85_02430.
- L-Serine => Pyruvate. L-Serine <=> Pyruvate + Ammonia (R00220, EC 4.3.1.19). Catalysed by threonine dehydratase: ilvA.
- (S)-1-Pyrroline-5-carboxylate => L-Proline. L-Proline + NAD+ <=> (S)-1-Pyrroline-5-carboxylate + NADH + H+ (R01248, EC 1.5.1.2). Catalysed by pyrroline-5-carboxylate reductase: KEF85_00815.
- O-Phospho-L-serine => L-Cysteine. O-Phospho-L-serine + Hydrogen sulfide <=> L-Cysteine + Orthophosphate (R07274, EC 2.5.1.47). Catalysed by cysteine synthase: cysK.
- O-Acetyl-L-serine => S-Sulfo-L-cysteine. O-Acetyl-L-serine + Thiosulfate <=> S-Sulfo-L-cysteine + Acetate (R03132, EC 2.5.1.144). Catalysed by S-sulfo-L-cysteine synthase (O-acetyl-L-serine-dependent): cysM (KEF85_09080).
- L-Histidinol => L-Histidine. L-Histidinol + 2 NAD+ + H2O <=> L-Histidine + 2 NADH + 2 H+ (R01158, EC 1.1.1.23). Catalysed by histidinol dehydrogenase: hisD.
- L-Leucine <=> 4-Methyl-2-oxopentanoate. L-Leucine + 2-Oxoglutarate <=> 4-Methyl-2-oxopentanoate + L-Glutamate (R01090, EC 2.6.1.42). Catalysed by branched-chain amino acid aminotransferase: KEF85_01800.

[Modules complete in this genome]
- Valine/isoleucine biosynthesis, pyruvate => valine / 2-oxobutanoate => isoleucine (M00019)
- Serine biosynthesis, glycerate-3P => serine (M00020)
- Cysteine biosynthesis, serine => cysteine (M00021)
- Shikimate pathway, phosphoenolpyruvate + erythrose-4P => chorismate (M00022)
- Tryptophan biosynthesis, chorismate => tryptophan (M00023)
- Histidine biosynthesis, PRPP => histidine (M00026)
- Ornithine biosynthesis, glutamate => ornithine (M00028)
- Citrate cycle, first carbon oxidation, oxaloacetate => 2-oxoglutarate (M00010)
- Glycolysis, core module involving three-carbon compounds (M00002)
- PRPP biosynthesis, ribose-5P => PRPP (M00005)
- Pentose phosphate pathway, non-oxidative phase, fructose-6P => ribose-5P (M00007)
- Proline biosynthesis, glutamate => proline (M00015)
- Lysine biosynthesis, succinyl-DAP pathway, aspartate => lysine (M00016)
- Isoleucine biosynthesis, threonine => 2-oxobutanoate => isoleucine (M00570)
- Pentose phosphate pathway, archaea, fructose-6P => ribose-5P (M00580)
- Leucine biosynthesis, 2-oxoisovalerate => 2-oxoisocaproate (M00432)
- Arginine biosynthesis, ornithine => arginine (M00844)
